KBase model GCF_000063585.1: Tryptophan metabolism
Organism: Clostridium botulinum A str. ATCC 3502
7 reactions and 3 genes.
The model file names no subsystems; reactions are grouped by the subsystem or pathway that their identifiers have in BiGG, VMH, KEGG or MetaCyc, so a group may be only a fragment of its pathway.

1. 3-(indol-3-yl)pyruvate carboxy-lyase [(2-indol-3-yl)acetaldehyde-forming] (rxn01450_c0), EC 4.1.1.43, 4.1.1.74
   H+ + Indolepyruvate -> CO2 + Indoleacetaldehyde  (cytosol)
   Genes: CBO_RS01380
   KEGG R01974

2. L-Kynurenine hydrolase (rxn00728_c0), EC 3.7.1.3
   L-Alanine + H+ + Anthranilate -> H2O + L-Kynurenine  (cytosol)
   KEGG R00987

3. N-Formyl-L-kynurenine amidohydrolase (rxn01437_c0), EC 3.5.1.9
   Formate + H+ + L-Kynurenine -> H2O + N-Formylkynurenine  (cytosol)
   KEGG R01959

4. L-tryptophan:oxygen 2,3-oxidoreductase (decyclizing) (rxn00478_c0), EC 1.13.11.11, 1.13.11.52
   N-Formylkynurenine -> O2 + L-Tryptophan  (cytosol)
   KEGG R00678

5. L-Tryptophan:oxygen 2-oxidoreductase(decarboxylating) (rxn00479_c0), EC 1.13.12.3
   O2 + L-Tryptophan -> H2O + CO2 + Indole-3-acetamide  (cytosol)
   Genes: CBO_RS06035
   KEGG R00679

6. Indole-3-acetamide amidohydrolase (rxn02222_c0), EC 3.5.1.4
   H2O + Indole-3-acetamide -> NH3 + Indoleacetate  (cytosol)
   Genes: CBO_RS08920
   KEGG R03096

7. L-Tryptophan decarboxy-lyase (rxn00484_c0), EC 4.1.1.105, 4.1.1.28
   L-Tryptophan + H+ -> CO2 + Tryptamine  (cytosol)
   Genes: CBO_RS01380
   KEGG R00685